pyruvate fermentation to butanoate in an organism or community that the file does not name
Subsystem of GCA_900447045.1 (dienerlab/2026_strain_course), a genome-scale metabolic model of an organism or community that the file does not name. It holds 49 reactions and 7 genes.

1. Succinyl-CoA:acetyl-CoA C-acyltransferase, EC 2.3.1.16, 2.3.1.9
   CoA + 3-Oxoadipyl-CoA => Acetyl-CoA + Succinyl-CoA  (cytosol)
   Genes: UAWH01000005_1_239
   KEGG R00829; MetaNetX MNXR94967

2. Acetyl-CoA:acetyl-CoA C-acetyltransferase, EC 2.3.1.16, 2.3.1.9
   2 Acetyl-CoA <=> CoA + Acetoacetyl-CoA  (cytosol)
   Genes: UAWH01000005_1_239
   KEGG R00238; MetaNetX MNXR95194

3. (S)-3-Hydroxybutanoyl-CoA:NAD+ oxidoreductase, EC 1.1.1.35
   NAD + (S)-3-Hydroxybutyryl-CoA <=> H+ + NADH + Acetoacetyl-CoA  (cytosol)
   Genes: UAWH01000014_1_138
   KEGG R01975; MetaNetX MNXR100541

4. acetyl-CoA:propanoyl-CoA 2-C-acetyltransferase, EC 2.3.1.16, 2.3.1.9
   Acetyl-CoA + Propionyl-CoA <=> CoA + 2-Methylacetoacetyl-CoA  (cytosol)
   Genes: UAWH01000005_1_239
   KEGG R00927; MetaNetX MNXR95195

5. butanoyl-CoA:acetyl-CoA C-butanoyltransferase, EC 2.3.1.16, 2.3.1.9
   Acetyl-CoA + Butyryl-CoA <=> CoA + 3-Oxohexanoyl-CoA  (cytosol)
   Genes: UAWH01000005_1_239
   KEGG R01177; MetaNetX MNXR95196

6. (S)-Hydroxyhexanoyl-CoA:NAD+ oxidoreductase, EC 1.1.1.35
   NAD + (S)-Hydroxyhexanoyl-CoA <=> H+ + NADH + 3-Oxohexanoyl-CoA  (cytosol)
   Genes: UAWH01000014_1_138
   KEGG R04748; MetaNetX MNXR100543

7. Octanoyl-CoA:acetyl-CoA C-acyltransferase, EC 2.3.1.16, 2.3.1.9
   Acetyl-CoA + Octanoyl-CoA <=> CoA + 3-Oxodecanoyl-CoA  (cytosol)
   Genes: UAWH01000005_1_239
   KEGG R03778; MetaNetX MNXR95198

8. (S)-Hydroxydecanoyl-CoA:NAD+ oxidoreductase, EC 1.1.1.35
   NAD + (S)-Hydroxydecanoyl-CoA <=> H+ + NADH + 3-Oxodecanoyl-CoA  (cytosol)
   Genes: UAWH01000014_1_138
   KEGG R04743; MetaNetX MNXR100545

9. myristoyl-CoA:acetylCoA C-myristoyltransferase, EC 2.3.1.16, 2.3.1.9
   Acetyl-CoA + Myristoyl-CoA <=> CoA + 3-Oxopalmitoyl-CoA  (cytosol)
   Genes: UAWH01000005_1_239
   KEGG R03991; MetaNetX MNXR95203

10. (S)-3-Hydroxyhexadecanoyl-CoA:NAD+ oxidoreductase, EC 1.1.1.35
   NAD + (S)-3-Hydroxyhexadecanoyl-CoA <=> H+ + NADH + 3-Oxopalmitoyl-CoA  (cytosol)
   Genes: UAWH01000014_1_138
   KEGG R04737; MetaNetX MNXR100548

11. Decanoyl-CoA:acetyl-CoA C-acyltransferase, EC 2.3.1.16, 2.3.1.9
   Acetyl-CoA + Decanoyl-CoA <=> CoA + 3-Oxododecanoyl-CoA  (cytosol)
   Genes: UAWH01000005_1_239
   KEGG R04742; MetaNetX MNXR95200

12. (S)-3-Hydroxydodecanoyl-CoA:NAD+ oxidoreductase, EC 1.1.1.35
   NAD + (S)-3-Hydroxydodecanoyl-CoA <=> H+ + NADH + 3-Oxododecanoyl-CoA  (cytosol)
   Genes: UAWH01000014_1_138
   KEGG R04741; MetaNetX MNXR100546

13. Hexanoyl-CoA:acetyl-CoA C-acyltransferase, EC 2.3.1.16, 2.3.1.9
   Acetyl-CoA + Hexanoyl-CoA <=> CoA + 3-Oxooctanoyl-CoA  (cytosol)
   Genes: UAWH01000005_1_239
   KEGG R04747; MetaNetX MNXR109092

14. (S)-Hydroxyoctanoyl-CoA:NAD+ oxidoreductase, EC 1.1.1.35
   NAD + (S)-Hydroxyoctanoyl-CoA <=> H+ + NADH + 3-Oxooctanoyl-CoA  (cytosol)
   Genes: UAWH01000014_1_138
   KEGG R04745; MetaNetX MNXR100544

15. rxn03796, EC 2.3.1.16, 2.3.1.9
   CoA + Benzoyl acetyl-CoA <=> H+ + Acetyl-CoA + Benzoyl-CoA  (cytosol)
   Genes: UAWH01000005_1_239
   KEGG R05506; MetaNetX MNXR109642

16. Acyl-CoA:acetyl-CoA C-acyltransferase, EC 2.3.1.16, 2.3.1.9
   Acetyl-CoA + Acyl-CoA <=> CoA + 3-Oxoacyl-CoA  (cytosol)
   Genes: UAWH01000005_1_239
   KEGG R00391; MetaNetX MNXR100928

17. (3S)-3-Hydroxyacyl-CoA:NAD+ oxidoreductase, EC 1.1.1.35
   NAD + (S)-3-Hydroxyacyl-CoA <=> H+ + NADH + 3-Oxoacyl-CoA  (cytosol)
   Genes: UAWH01000014_1_138
   KEGG R01778; MetaNetX MNXR100551

18. pyruvate ferredoxin oxidoreductase, EC 1.2.7.1
   H+ + CO2 + Acetyl-CoA + 2 Reducedferredoxin <=> Pyruvate + CoA + 2 Oxidizedferredoxin  (cytosol)

19. PDH2, EC 1.2.7.1
   2 H+ + Pyruvate + CoA + FMN => CO2 + Acetyl-CoA + FMNH2  (cytosol)

20. Lauroyl-CoA:acetyl-CoA C-acyltransferase, EC 2.3.1.16, 2.3.1.9
   Acetyl-CoA + Lauroyl-CoA <=> CoA + 3-Oxotetradecanoyl-CoA  (cytosol)
   Genes: UAWH01000005_1_239
   KEGG R03858; MetaNetX MNXR95201

21. (S)-3-Hydroxytetradecanoyl-CoA:NAD+ oxidoreductase, EC 1.1.1.35
   H+ + NADH + 3-Oxotetradecanoyl-CoA => NAD + (S)-3-Hydroxytetradecanoyl-CoA  (cytosol)
   Genes: UAWH01000014_1_138
   KEGG R04739; MetaNetX MNXR100547

22. rxn07681, EC 2.3.1.16, 2.3.1.9
   Acetyl-CoA + OPC6-CoA <=> CoA + 3-Oxo-OPC8-CoA  (cytosol)
   Genes: UAWH01000005_1_239
   KEGG R07891; MetaNetX MNXR111474

23. rxn07680, EC 1.1.1.35
   NAD + 3-Hydroxy-OPC8-CoA <=> H+ + NADH + 3-Oxo-OPC8-CoA  (cytosol)
   Genes: UAWH01000014_1_138
   KEGG R07890; MetaNetX MNXR111473

24. rxn07685, EC 2.3.1.16, 2.3.1.9
   Acetyl-CoA + OPC4-CoA <=> CoA + 3-Oxo-OPC6-CoA  (cytosol)
   Genes: UAWH01000005_1_239
   KEGG R07895; MetaNetX MNXR111478

25. rxn07684, EC 1.1.1.35
   NAD + 3-Hydroxy-OPC6-CoA <=> H+ + NADH + 3-Oxo-OPC6-CoA  (cytosol)
   Genes: UAWH01000014_1_138
   KEGG R07894; MetaNetX MNXR111477

26. rxn07689, EC 2.3.1.16, 2.3.1.9
   Acetyl-CoA + (+)-7-Isojasmonic acid CoA <=> CoA + 3-Oxo-OPC4-CoA  (cytosol)
   Genes: UAWH01000005_1_239
   KEGG R07899; MetaNetX MNXR111482

27. rxn07688, EC 1.1.1.35
   NAD + 3-Hydroxy-OPC4-CoA <=> H+ + NADH + 3-Oxo-OPC4-CoA  (cytosol)
   Genes: UAWH01000014_1_138
   KEGG R07898; MetaNetX MNXR111481

28. rxn07727, EC 2.3.1.16, 2.3.1.9
   Acetyl-CoA + (4Z,7Z,10Z,13Z,16Z,19Z)-Docosahexaenoyl-CoA <=> CoA + (6Z,9Z,12Z,15Z,18Z,21Z)-3-Oxotetracosahexa-6,9,12,15,18,21-enoyl-CoA  (cytosol)
   Genes: UAWH01000005_1_239
   KEGG R07937; MetaNetX MNXR111520

29. rxn07743, EC 2.3.1.16, 2.3.1.9
   Acetyl-CoA + (4Z,7Z,10Z,13Z,16Z)-Docosapentaenoyl-CoA <=> CoA + (6Z,9Z,12Z,15Z,18Z)-3-Oxotetracosapenta-6,9,12,15,18-enoyl-CoA  (cytosol)
   Genes: UAWH01000005_1_239
   KEGG R07953; MetaNetX MNXR111536

30. 7-methyl-3-oxo-6-octenoyl-CoA:acetyl-CoA C-acyltransferase, EC 2.3.1.16, 2.3.1.9
   CoA + 7-Methyl-3-oxo-6-octenoyl-CoA <=> Acetyl-CoA + 5-Methylhex-4-enoyl-CoA  (cytosol)
   Genes: UAWH01000005_1_239
   KEGG R08091; MetaNetX MNXR111670

31. 3-methylcrotonyl-CoA:acetyl-CoA C-acyltransferase, EC 2.3.1.16, 2.3.1.9
   CoA + 5-Methyl-3-oxo-4-hexenoyl-CoA <=> H+ + Acetyl-CoA + Dimethylacryloyl-CoA  (cytosol)
   Genes: UAWH01000005_1_239
   KEGG R08095; MetaNetX MNXR111674

32. 2-oxobutanoate:ferredoxin 2-oxidoreductase (CoA-propionylating), EC 1.2.7.1
   CoA + 2-Oxobutyrate + 2 Oxidizedferredoxin => H+ + CO2 + Propionyl-CoA + 2 Reducedferredoxin  (cytosol)

33. Butyryl-CoA dehydrogenase (Etf complex), EC 1.3.1.109
   2 NADH + Crotonyl-CoA + 2 Oxidizedferredoxin => 2 NAD + Butyryl-CoA + 2 Reducedferredoxin  (cytosol)
   Genes: UAWH01000014_1_136 or UAWH01000014_1_137

34. butanoyl-CoA:phosphate butanoyltransferase, EC 2.3.1.19
   Phosphate + Butyryl-CoA <=> CoA + Butanoylphosphate  (cytosol)
   Genes: UAWH01000014_1_103
   KEGG R01174; MetaNetX MNXR102390

35. ATP:butanoate 1-phosphotransferase, EC 2.7.2.7, 2.7.2.1, 2.7.2.15, 2.7.2.14
   ATP + Butyrate <=> ADP + Butanoylphosphate  (cytosol)
   Genes: UAWH01000014_1_104
   KEGG R01688; MetaNetX MNXR107122

36. (S)-3-Hydroxybutanoyl-CoA hydro-lyase, EC 4.2.1.55
   (S)-3-Hydroxybutyryl-CoA <=> H2O + Crotonyl-CoA  (cytosol)
   Genes: UAWH01000014_1_134
   KEGG R03026; MetaNetX MNXR97883

37. (3R)-3-Hydroxybutanoyl-CoA hydro-lyase, EC 4.2.1.55
   (R)-3-Hydroxybutanoyl-CoA <=> H2O + Crotonyl-CoA  (cytosol)
   Genes: UAWH01000014_1_134
   KEGG R03027; MetaNetX MNXR107898

38. rxn03874, EC 4.2.1.55
   H2O + H+ + Crotonyl-CoA <=> 3-Hydroxybutanoyl-CoA  (cytosol)
   Genes: UAWH01000014_1_134
   KEGG R05595; MetaNetX MNXR109706

39. ATP:branched-chain-fatty-acid 1-phosphotransferase, EC 2.7.2.7, 2.7.2.1, 2.7.2.15, 2.7.2.14
   H+ + ATP + Isobutyrate <=> ADP + 2-Methylpropionyl phosphate  (cytosol)
   Genes: UAWH01000014_1_104
   KEGG R04002; MetaNetX MNXR108581

40. 3alpha,7alpha,24-trihydroxy-5beta-cholestanoyl-CoA:NAD+ oxidoreductase, EC 1.1.1.35
   NAD + 3alpha,7alpha,24-Trihydroxy-5beta-cholestanoyl-CoA <=> H+ + NADH + 3alpha,7alpha-Dihydroxy-5beta-24-oxocholestanoyl-CoA  (cytosol)
   Genes: UAWH01000014_1_138
   KEGG R04810; MetaNetX MNXR109134

41. acetyl-CoA C-acyltransferase, putative / 3-ketoacyl-CoA thiolase, putative, EC 2.3.1.16, 2.3.1.9
   CoA + 3alpha,7alpha-Dihydroxy-5beta-24-oxocholestanoyl-CoA => Propionyl-CoA + Chenodeoxyglycocholoyl-CoA  (cytosol)
   Genes: UAWH01000005_1_239

42. 3alpha,7alpha,12alpha,24-tetrahydroxy-5beta-cholestanoyl-CoA:NAD+ oxidoreductase, EC 1.1.1.35
   NAD + 3alpha,7alpha,12alpha,24-Tetrahydroxy-5beta-cholestanoyl-CoA <=> H+ + NADH + 3alpha,7alpha,12alpha-Trihydroxy-5beta-24-oxocholestanoyl-CoA  (cytosol)
   Genes: UAWH01000014_1_138
   KEGG R04812; MetaNetX MNXR109136

43. 3alpha,7alpha,12alpha,24-tetrahydroxy-5beta-cholestanoyl-CoA:NAD+ oxidoreductase, EC 1.1.1.35
   NAD + (24R,25R)-3alpha,7alpha,12alpha,24-Tetrahydroxy-5beta-cholestan-26- oyl-CoA <=> H+ + NADH + 3alpha,7alpha,12alpha-Trihydroxy-5beta-24-oxocholestanoyl-CoA  (cytosol)
   Genes: UAWH01000014_1_138

44. (3S)-3-Hydroxyacyl-CoA:NAD+ oxidoreductase, EC 1.1.1.35
   NAD + (Hydroxymethylphenyl)succinyl-CoA <=> H+ + NADH + Benzoylsuccinyl-CoA  (cytosol)
   Genes: UAWH01000014_1_138
   KEGG R05575; MetaNetX MNXR109693

45. (S)-3-hydroxyacyl-CoA:NAD+ oxidoreductase, EC 1.1.1.35
   H+ + NADH + 3-Oxoadipyl-CoA => NAD + (3S)-3-Hydroxyadipyl-CoA  (cytosol)
   Genes: UAWH01000014_1_138
   KEGG R06941; MetaNetX MNXR100555

46. 3-hydroxy-5-methylhex-4-enoyl-CoA:NAD+ oxidoreductase, EC 1.1.1.35
   NAD + 3-Hydroxy-5-methylhex-4-enoyl-CoA <=> H+ + NADH + 5-Methyl-3-oxo-4-hexenoyl-CoA  (cytosol)
   Genes: UAWH01000014_1_138
   KEGG R08094; MetaNetX MNXR111673

47. 3-hydroxyacyl-CoA dehydrogenase (3-oxooctadecanoyl-CoA), EC 1.1.1.35
   NAD + (S)-3-Hydroxyoctadecanoyl-CoA => H+ + NADH + 3-Oxostearoyl-CoA  (cytosol)
   Genes: UAWH01000014_1_138

48. 3-ketoacyl-CoA thiolase, EC 2.3.1.16, 2.3.1.9
   CoA + 3-Oxostearoyl-CoA => H+ + Acetyl-CoA + Palmitoyl-CoA  (cytosol)
   Genes: UAWH01000005_1_239

49. 3-Hydroxy-2-methylpropanoate:NAD+ oxidoreductase, EC 1.1.1.35
   NAD + (2R)-3-hydroxy-2-methylpropanoate <=> H+ + NADH + (2S)-2-methyl-3-oxopropanoate  (cytosol)
   Genes: UAWH01000014_1_138

Genes: UAWH01000005_1_239, UAWH01000014_1_103, UAWH01000014_1_104, UAWH01000014_1_138, UAWH01000014_1_134, UAWH01000014_1_136, UAWH01000014_1_137